One subsystem of Path2Models BMID000000142100, a genome-scale metabolic model of Chlamydia psittaci C19/98: 2 reactions and 4 genes.
The model assigns no subsystems; reactions are grouped by the KEGG pathway of their KEGG reaction, so a group may be only a fragment of its pathway. Arrows are two-way because the pipeline did not curate directions.

reaction | equation | compartment | EC | gene rule | PMID
acyl-CoA:1-acyl-sn-glycerol-3-phosphate 2-O-acyltransferase | a 1,2-diacylglycerol-3-phosphate + CoA <=> 1-acyl-sn-glycerol 3-phosphate + acyl-CoA | intracellular | 2.3.1.51 | CPS0C_0198 or CPS0C_0912 | -
acyl-CoA:sn-glycerol-3-phosphate 1-O-acyltransferase | CoA + 1-acyl-sn-glycerol 3-phosphate <=> acyl-CoA + sn-glycerol 3-phosphate(2-) | intracellular | 2.3.1.15 | CPS0C_0875 or CPS0C_0879 | -

Subsystem: Glycerolipid metabolism